Aminobenzoate degradation in Gardnerella vaginalis
Subsystem of 2702.170 (emmamglass/Gardnerella_Pangenome), a genome-scale metabolic model of Gardnerella vaginalis. It holds 3 reactions and 3 genes.
The model file names no subsystems; reactions are grouped by the subsystem or pathway that their identifiers have in BiGG, VMH, KEGG or MetaCyc, so a group may be only a fragment of its pathway.
Identifiers like vei:Veis_0353 are KEGG genes, often of other species, which seem to stand in for this genome's matching genes.

1. Acylamide aminohydrolase (rxn03869_c), EC 3.5.1.4
   Benzamide + H2O → Benzoate + NH3  (cytosol)
   Genes: vei:Veis_0353 or lagg:B0E33_10030

2. nitrosobenzene:NADP+ oxidoreductase (rxn31962_c), EC 1.7.1.-
   Nitrobenzol + NADPH + H+ ⇌ Nitrosobenzene + H2O + NADP  (cytosol)
   Genes: ag:AAK26512

3. hydroxylaminobenzene:NADP+ oxidoreductase (rxn32220_c), EC 1.7.1.-
   NADPH + H+ + Nitrosobenzene ⇌ N-Hydroxyarylamine + NADP  (cytosol)
   Genes: ag:AAK26512